azospira_genomic (mishakula-group/community_sampling): Valine, leucine, and isoleucine metabolism
Organism: an organism or community that the file does not name
9 reactions and 29 genes.
The model file names no subsystems; reactions are grouped by the subsystem or pathway that their identifiers have in BiGG, VMH, KEGG or MetaCyc, so a group may be only a fragment of its pathway.

1. 3-Hydroxy-2-methylpropanoate:NAD+ oxidoreductase (agri_rxn01480_agri_c0_agri_c), EC 1.1.1.31
   3-Hydroxyisobutyrate0 [agri_c] + 0.01 agri_rxn01480_agri_c0_agri_c upper bound [fraction_reaction] + NAD0 [agri_c] ⇌ 0.01 agri_rxn01480_agri_c0_agri_c lower bound [fraction_reaction] + H+0 [agri_c] + NADH0 [agri_c] + 3-Oxo-2-methylpropanoate0 [agri_c]
   KEGG R02047; MetaNetX MNXR100634

2. 2-Methyl-3-oxopropanoate:NAD+ oxidoreductase (CoA-propanoylating) (agri_rxn00671_agri_c0_agri_c), EC 1.2.1.27
   3-Oxo-2-methylpropanoate0 [agri_c] + 0.01 agri_rxn00671_agri_c0_agri_c upper bound [fraction_reaction] + NAD0 [agri_c] + CoA0 [agri_c] → CO20 [agri_c] + NADH0 [agri_c] + Propionyl-CoA0 [agri_c]
   Genes: agri_NZ_CP026363_1_1307918_1309393 or agri_NZ_CP026363_1_1632540_1633955 or agri_NZ_CP026363_1_1675016_1676458 or agri_NZ_CP026363_1_1739311_1740732 or agri_NZ_CP026363_1_2830458_2831888 or agri_NZ_CP026363_1_3147594_3146161 or agri_NZ_CP026363_1_3946771_3945323 or agri_NZ_CP026363_1_4363158_4361761 or agri_NZ_CP026363_1_5173872_5172328
   KEGG R00922; MetaNetX MNXR101662

3. 3-Isopropylmalate:NAD+ oxidoreductase (agri_rxn03062_agri_c0_agri_c), EC 1.1.1.85
   0.01 agri_rxn03062_agri_c0_agri_c upper bound [fraction_reaction] + NAD0 [agri_c] + 3-Isopropylmalate0 [agri_c] ⇌ 2-isopropyl-3-oxosuccinate0 [agri_c] + 0.01 agri_rxn03062_agri_c0_agri_c lower bound [fraction_reaction] + H+0 [agri_c] + NADH0 [agri_c]
   Genes: agri_NZ_CP026363_1_1637678_1638739 or agri_NZ_CP026363_1_4251677_4250646 or agri_NZ_CP026363_1_820864_821916
   KEGG R04426; MetaNetX MNXR100878

4. 3-methylbutanoyl-CoA:(acceptor) 2,3-oxidoreductase (agri_rxn02866_agri_c0_agri_c), EC 1.3.8.4
   0.01 agri_rxn02866_agri_c0_agri_c upper bound [fraction_reaction] + H+0 [agri_c] + FAD0 [agri_c] + Isovaleryl-CoA0 [agri_c] → Dimethylacryloyl-CoA0 [agri_c] + FADH20 [agri_c]
   Genes: agri_NZ_CP026363_1_959789_960904 or agri_NZ_CP026363_1_960993_962129
   KEGG R04095; MetaNetX MNXR95318

5. acetyl-CoA:propanoyl-CoA 2-C-acetyltransferase (agri_rxn00676_agri_c0_agri_c), EC 2.3.1.9, 2.3.1.16
   0.01 agri_rxn00676_agri_c0_agri_c upper bound [fraction_reaction] + Acetyl-CoA0 [agri_c] + Propionyl-CoA0 [agri_c] ⇌ 2-Methylacetoacetyl-CoA0 [agri_c] + 0.01 agri_rxn00676_agri_c0_agri_c lower bound [fraction_reaction] + CoA0 [agri_c]
   Genes: agri_NZ_CP026363_1_1004479_1005651 or agri_NZ_CP026363_1_1295535_1296713 or agri_NZ_CP026363_1_1296756_1297949 or agri_NZ_CP026363_1_1408927_1410102 or agri_NZ_CP026363_1_4192721_4191561
   KEGG R00927; MetaNetX MNXR95195

6. 4-methyl-2-oxopentanoate:NAD+ oxidoreductase (CoA-mehtylpropanoylating) (agri_rxn01207_agri_c0_agri_c), EC 1.2.1.25
   0.01 agri_rxn01207_agri_c0_agri_c upper bound [fraction_reaction] + NAD0 [agri_c] + CoA0 [agri_c] + 4MOP0 [agri_c] → Isovaleryl-CoA0 [agri_c] + CO20 [agri_c] + NADH0 [agri_c]
   Genes: (agri_NZ_CP026363_1_2777349_2778866 or agri_NZ_CP026363_1_3527007_3526021 or agri_NZ_CP026363_1_657533_659080) and (agri_NZ_CP026363_1_2778339_2779247 or agri_NZ_CP026363_1_2973319_2974287 or agri_NZ_CP026363_1_3526001_3525021 or agri_NZ_CP026363_1_658526_659518)
   KEGG R01651; MetaNetX MNXR102172

7. 3-Isopropylmalate hydro-lyase (agri_rxn02811_agri_c0_agri_c), EC 4.2.1.33
   3-Isopropylmalate0 [agri_c] + 0.01 agri_rxn02811_agri_c0_agri_c upper bound [fraction_reaction] ⇌ 0.01 agri_rxn02811_agri_c0_agri_c lower bound [fraction_reaction] + H2O0 [agri_c] + 2-Isopropylmaleate0 [agri_c]
   Genes: agri_NZ_CP026363_1_3362596_3364005 and agri_NZ_CP026363_1_3364023_3364604
   KEGG R04001; MetaNetX MNXR100827

8. 2-Isopropylmalate hydro-lyase (agri_rxn02789_agri_c0_agri_c), EC 4.2.1.33
   0.01 agri_rxn02789_agri_c0_agri_c upper bound [fraction_reaction] + 2-Isopropylmalate0 [agri_c] ⇌ 2-Isopropylmaleate0 [agri_c] + 0.01 agri_rxn02789_agri_c0_agri_c lower bound [fraction_reaction] + H2O0 [agri_c]
   Genes: agri_NZ_CP026363_1_3362596_3364005 and agri_NZ_CP026363_1_3364023_3364604
   KEGG R03968; MetaNetX MNXR100826

9. acetyl-CoA:3-methyl-2-oxobutanoate C-acetyltransferase (thioester-hydrolysing, carboxymethyl-forming) (agri_rxn00902_agri_c0_agri_c), EC 2.3.3.13, 4.1.3.12
   0.01 agri_rxn00902_agri_c0_agri_c lower bound [fraction_reaction] + H2O0 [agri_c] + Acetyl-CoA0 [agri_c] + 3-Methyl-2-oxobutanoate0 [agri_c] → 2-Isopropylmalate0 [agri_c] + H+0 [agri_c] + CoA0 [agri_c]
   Genes: agri_NZ_CP026363_1_4253297_4251801
   KEGG R01213; MetaNetX MNXR100879

Genes: agri_NZ_CP026363_1_1307918_1309393, agri_NZ_CP026363_1_1632540_1633955, agri_NZ_CP026363_1_1675016_1676458, agri_NZ_CP026363_1_1739311_1740732, agri_NZ_CP026363_1_2830458_2831888, agri_NZ_CP026363_1_3147594_3146161, agri_NZ_CP026363_1_3946771_3945323, agri_NZ_CP026363_1_4363158_4361761, agri_NZ_CP026363_1_5173872_5172328, agri_NZ_CP026363_1_1004479_1005651, agri_NZ_CP026363_1_1295535_1296713, agri_NZ_CP026363_1_1296756_1297949, agri_NZ_CP026363_1_1408927_1410102, agri_NZ_CP026363_1_4192721_4191561, agri_NZ_CP026363_1_4253297_4251801, agri_NZ_CP026363_1_2777349_2778866, agri_NZ_CP026363_1_3527007_3526021, agri_NZ_CP026363_1_657533_659080, agri_NZ_CP026363_1_2778339_2779247, agri_NZ_CP026363_1_2973319_2974287, agri_NZ_CP026363_1_3526001_3525021, agri_NZ_CP026363_1_658526_659518, agri_NZ_CP026363_1_3362596_3364005, agri_NZ_CP026363_1_3364023_3364604, agri_NZ_CP026363_1_959789_960904, agri_NZ_CP026363_1_960993_962129, agri_NZ_CP026363_1_1637678_1638739, agri_NZ_CP026363_1_4251677_4250646, agri_NZ_CP026363_1_820864_821916